AGORA2 Haemophilus parainfluenzae T3T1: Peptide metabolism
Organism: Haemophilus parainfluenzae T3T1
18 reactions and 5 genes.
Reactions are grouped by the subsystem they have in other AGORA2 strains.

reaction | equation | compartment | EC | gene rule | PMID
Hydrolysis of L-alanyl-L-aspartate | L-alanyl-L-aspartate + H2O ⇌ L-alanine + L-aspartate | cytoplasm | 3.4.11.23 | g.3441.peg.173 or g.3441.peg.561 or g.3441.peg.863 or g.3441.peg.1141 or g.3441.peg.1171 | -
Hydrolysis of L-alanyl-L-glutamine | L-alanyl-L-glutamine + H2O ⇌ L-alanine + L-glutamine | cytoplasm | 3.4.11.23 | g.3441.peg.173 or g.3441.peg.561 or g.3441.peg.863 or g.3441.peg.1141 or g.3441.peg.1171 | -
Hydrolysis of L-alanyl-L-glutamate | L-alanyl-L-glutamate + H2O ⇌ L-alanine + L-glutamate | cytoplasm | 3.4.11.23 | g.3441.peg.173 or g.3441.peg.561 or g.3441.peg.863 or g.3441.peg.1141 or g.3441.peg.1171 | -
Hydrolysis of L-alanylglycine | L-alanylglycine + H2O ⇌ L-alanine + Glycine | cytoplasm | 3.4.11.23 | g.3441.peg.173 or g.3441.peg.561 or g.3441.peg.863 or g.3441.peg.1141 or g.3441.peg.1171 | -
Hydrolysis of L-alanyl-L-histidine | L-alanyl-L-histidine + H2O ⇌ L-alanine + L-histidine | cytoplasm | 3.4.11.23 | g.3441.peg.173 or g.3441.peg.561 or g.3441.peg.863 or g.3441.peg.1141 or g.3441.peg.1171 | -
Hydrolysis of L-alanyl-L-leucine | L-alanyl-L-leucine + H2O ⇌ L-alanine + L-leucine | cytoplasm | 3.4.11.23 | g.3441.peg.173 or g.3441.peg.561 or g.3441.peg.863 or g.3441.peg.1141 or g.3441.peg.1171 | -
Hydrolysis of L-alanyl-L-threonine | L-alanyl-L-threonine + H2O ⇌ L-alanine + L-threonine | cytoplasm | 3.4.11.23 | g.3441.peg.173 or g.3441.peg.561 or g.3441.peg.863 or g.3441.peg.1141 or g.3441.peg.1171 | -
Hydrolysis of L-methionyl-L-alanine | H2O + L-methionyl-L-alanine ⇌ L-alanine + L-methionine | cytoplasm | 3.4.11.23 | g.3441.peg.173 or g.3441.peg.561 or g.3441.peg.863 or g.3441.peg.1141 or g.3441.peg.1171 | -
Hydrolysis of Glycyl-L-methionine | Glycyl-L-methionine + H2O ⇌ Glycine + L-methionine | cytoplasm | 3.4.11.23 | g.3441.peg.173 or g.3441.peg.561 or g.3441.peg.863 or g.3441.peg.1141 or g.3441.peg.1171 | -
Hydrolysis of Glycyl-L-asparagine | Glycyl-L-asparagine + H2O ⇌ L-asparagine + Glycine | cytoplasm | 3.4.11.23 | g.3441.peg.173 or g.3441.peg.561 or g.3441.peg.863 or g.3441.peg.1141 or g.3441.peg.1171 | -
Hydrolysis of Glycyl-L-aspartate | Glycyl-L-aspartate + H2O ⇌ L-aspartate + Glycine | cytoplasm | 3.4.11.23 | g.3441.peg.173 or g.3441.peg.561 or g.3441.peg.863 or g.3441.peg.1141 or g.3441.peg.1171 | -
Hydrolysis of Glycyl-L-glutamine | Glycyl-L-glutamine + H2O ⇌ L-glutamine + Glycine | cytoplasm | 3.4.11.23 | g.3441.peg.173 or g.3441.peg.561 or g.3441.peg.863 or g.3441.peg.1141 or g.3441.peg.1171 | -
Hydrolysis of Glycyl-L-glutamate | Glycyl-L-glutamate + H2O ⇌ L-glutamate + Glycine | cytoplasm | 3.4.11.23 | g.3441.peg.173 or g.3441.peg.561 or g.3441.peg.863 or g.3441.peg.1141 or g.3441.peg.1171 | -
Hydrolysis of Glycylleucine | Glycylleucine + H2O ⇌ Glycine + L-leucine | cytoplasm | 3.4.11.2 | g.3441.peg.173 or g.3441.peg.561 or g.3441.peg.863 or g.3441.peg.1141 or g.3441.peg.1171 | -
Hydrolysis of Glycylphenylalanine | Glycylphenylalanine + H2O ⇌ Glycine + L-phenylalanine | cytoplasm | 3.4.11.2 | g.3441.peg.173 or g.3441.peg.561 or g.3441.peg.863 or g.3441.peg.1141 or g.3441.peg.1171 | -
Hydrolysis of Prolylglycine | Glycylproline + H2O ⇌ Glycine + L-proline | cytoplasm | 3.4.13.18 | g.3441.peg.173 or g.3441.peg.561 or g.3441.peg.863 or g.3441.peg.1141 or g.3441.peg.1171 | -
Hydrolysis of Glycyl-L-tyrosine | Glycyl-L-tyrosine + H2O ⇌ Glycine + L-tyrosine | cytoplasm | 3.4.11.23 | g.3441.peg.173 or g.3441.peg.561 or g.3441.peg.863 or g.3441.peg.1141 or g.3441.peg.1171 | -
Gly-Cys aminopeptidase | Gly-Cys + H2O → L-cysteine + Glycine | cytoplasm | - | g.3441.peg.173 or g.3441.peg.561 or g.3441.peg.863 or g.3441.peg.1141 or g.3441.peg.1171 | -